AGORA2 Staphylococcus aureus M1578: genome-scale metabolic model of Staphylococcus aureus M1578 (version 2.01)
AGORA2 reconstructs the metabolism of human-associated microbes: drafts from KBase/ModelSEED refined with the DEMETER pipeline (Heinken et al. 2023, PMID 36658342).

The model has 1392 reactions, 1159 metabolites and 825 genes. Metabolites by compartment: cytosol 999, extracellular space 160.

Subsystems (reactions, genes):
- Transport, extracellular: 184, 147
- Exchange/demand reaction: 177, 113
- Glycerophospholipid metabolism: 160, 22
- Fatty acid synthesis: 124, 11
- Cell wall biosynthesis: 74, 32
- Nucleotide interconversion: 67, 30
- Valine, leucine, and isoleucine metabolism: 33, 26
- Glycolysis/gluconeogenesis: 33, 33
- Ubiquinone and other terpenoid-quinone biosynthesis: 24, 12
- Arginine and proline metabolism: 24, 25
- Folate metabolism: 24, 18
- Pyrimidine synthesis: 23, 14
- Pyruvate metabolism: 22, 26
- Glycine, serine, alanine, and threonine metabolism: 22, 23
- Citric acid cycle: 21, 21
- Pentose phosphate pathway: 20, 19
- Methionine and cysteine metabolism: 19, 20
- Peptide metabolism: 18, 3
- Histidine metabolism: 17, 16
- Vitamin B2 metabolism: 14, 13
- Aminosugar metabolism: 13, 16
- Reactions with no subsystem: 13, 19
- Thiamine metabolism: 12, 9
- Vitamin B12 metabolism: 11, 3
- CoA synthesis: 11, 10
- Purine synthesis: 11, 12
- Phenylalanine metabolism: 11, 11
- Purine catabolism: 10, 9
- Heme synthesis: 10, 10
- Pyrimidine catabolism: 10, 4
- NAD metabolism: 10, 8
- Galactose metabolism: 9, 6
- Tryptophan metabolism: 9, 14
- Fatty acid oxidation: 9, 8
- Lysine metabolism: 8, 8
- Alanine and aspartate metabolism: 8, 8
- Terpenoid backbone biosynthesis: 8, 5
- Glutamate metabolism: 7, 8
- Glyoxylate and dicarboxylate metabolism: 7, 9
- Glutathione metabolism: 6, 4
- Urea cycle: 6, 7
- Cholesterol metabolism: 6, 5
- Fructose and mannose metabolism: 6, 6
- Propanoate metabolism: 5, 7
- Butanoate metabolism: 5, 5
- Squalene and cholesterol synthesis: 5, 5
- Starch and sucrose metabolism: 5, 3
- Unassigned: 5, 4
- Beta-alanine metabolism: 4, 3
- Drug metabolism: 4, 3
- Nucleotide salvage pathway: 4, 4
- Biotin metabolism: 4, 5
- Pentose and glucuronate interconversions: 3, 3
- Tetrahydrobiopterin metabolism: 3, 2
- Naphthalene degradation: 3, 1
- Inositol phosphate metabolism: 3, 1
- Tyrosine metabolism: 3, 4
- ROS detoxification: 3, 8
- Polycyclic aromatic hydrocarbon degradation: 2, 1
- Vitamin B6 metabolism: 2, 3
- Aminobenzoate degradation: 2, 2
- Methane metabolism: 2, 2
- Oxidative phosphorylation: 2, 5
- tRNA Charging: 2, 2
- Nitrogen metabolism: 2, 1
- Sulfur metabolism: 2, 4
- Benzoate degradation: 1, 1
- Miscellaneous: 1, 0
- Selenoamino acid metabolism: 1, 1
- Biosynthesis of siderophore group nonribosomal peptides: 1, 1
- Lipoate metabolism: 1, 2
- Others: 1, 1